One subsystem of PlantCoreMetabolism v1.3.0 (cropsinsilico/ODE_FBA_Photosynthesis2021), a genome-scale metabolic model of an organism or community that the file does not name: 3 reactions and 6 genes.

reaction | equation | compartment | EC | gene rule | PMID
ORNCARBAMTRANSFER-RXN:Ornithine carbamoyltransferase | L-ORNITHINE + CARBAMOYL-P ⇌ H+ + L-CITRULLINE + Pi | plastid | 2.1.3.3 | Glyma.04G030500 or Glyma.06G030600 | -
ARGSUCCINSYN-RXN:argininosuccinate synthetase | 0.9 ATP + 0.1 aATP + L-CITRULLINE + L-ASPARTATE → 1.55 H+ + L-ARGININO-SUCCINATE + 0.45 bPPI + AMP + 0.55 PPi | plastid | 6.3.4.5 | Glyma.06G171600 or Glyma.17G128600 or Glyma.05G236000 | -
ARGSUCCINLYA-RXN:Argininosuccinate lyase | L-ARGININO-SUCCINATE → Fumarate + 0.07 H+ + 0.93 L-Arginine + 0.07 ARG | plastid | 4.3.2.1 | Glyma.06G096700 | -

Genes: Glyma.06G171600, Glyma.17G128600, Glyma.05G236000, Glyma.06G096700, Glyma.04G030500, Glyma.06G030600

Subsystem: argininebiosynthesisI